# Glycerolipid metabolism - Xanthomonas sp. CFBP 8445
KEGG pathway xab00561
Organism: Xanthomonas sp. CFBP 8445 (Prokaryotes > Bacteria > other Gammaproteobacteria > Xanthomonas)
Projected from a reference pathway through KEGG orthologs, so not all of it need apply to this organism.
Only part of this genome's gene assignments is listed here.
Class: Metabolism > Lipid metabolism

[Reactions]
- sn-Glycerol 3-phosphate => 1-Acyl-sn-glycerol 3-phosphate. sn-Glycerol 3-phosphate + Acyl-CoA <=> 1-Acyl-sn-glycerol 3-phosphate + CoA (R00851, EC 2.3.1.15). Catalysed by glycerol-3-phosphate O-acyltransferase: plsB (NUG21_20705).
- Glycerol => sn-Glycerol 3-phosphate. ATP + Glycerol <=> ADP + sn-Glycerol 3-phosphate (R00847, EC 2.7.1.30). Catalysed by glycerol kinase: glpK (NUG21_02995).
